4 hydroxyphenylacetate catabolism in an organism or community that the file does not name
Subsystem of GCF_001457615_Pseud (hariszaf/metabolic_toy_model), a genome-scale metabolic model of an organism or community that the file does not name. It holds 11 reactions and 8 genes.
The model file names no subsystems; reactions are grouped by the subsystem or pathway that their identifiers have in BiGG, VMH, KEGG or MetaCyc, so a group may be only a fragment of its pathway.

1. 4 hydroxyphenylacetate 3 monooxygenase FADH2, EC 1.14.14.9
   4-Hydroxyphenylacetate + FADH2 + O2 -> 3-4-Dihydroxyphenylacetate + FAD + H2O  (cytosol)
   Genes: NZ_LN831024_1_854

2. 3 4 dihydroxyphenylacetate 2 3 dioxygenase, EC 1.13.11.15
   3-4-Dihydroxyphenylacetate + O2 -> 2-Hydroxy-5-carboxymethylmuconate-Semialdehyde + H+  (cytosol)
   Genes: NZ_LN831024_1_819

3. 4 carboxy 2 hydroxymuconate 6 semialdehyde dehydrogenase, EC 1.1.1.312, 1.2.1.60
   2-Hydroxy-5-carboxymethylmuconate-Semialdehyde + H2O + NAD+ -> 5-Carboxymethyl-2-hydroxymuconate + 2 H+ + NADH  (cytosol)
   Genes: NZ_LN831024_1_820

4. 5 carboxymethyl 2 hydroxymuconate delta isomerase, EC 5.3.3.10
   5-Carboxymethyl-2-hydroxymuconate -> 5-Carboxy-2-oxohept-3-enedioate  (cytosol)
   Genes: NZ_LN831024_1_818

5. 5 carboxy 2 oxohept 3 enedioate decarboxylation
   5-Carboxy-2-oxohept-3-enedioate + H+ -> 2-Hydroxyhepta-2-4-dienedioate + CO2  (cytosol)
   Genes: NZ_LN831024_1_822

6. 2hh24dd hydratase
   2-Hydroxyhepta-2-4-dienedioate + H2O -> 4-Hydroxy-2-ketopimelate  (cytosol)
   Genes: NZ_LN831024_1_816

7. 4h2kpi Lyase, EC 4.1.2.52
   4-Hydroxy-2-ketopimelate -> Pyruvate + Succinic semialdehyde  (cytosol)
   Genes: NZ_LN831024_1_815

8. 4 hydroxyphenylacetate 3 monooxygenase FADH2, EC 1.14.14.9
   4 Hydroxyphenylacetic acid C8H8O3 + FADH2 + O2 -> 3-4-Dihydroxyphenylacetate + FAD + H2O  (cytosol)
   Genes: NZ_LN831024_1_854

9. 3 4 dihydroxyphenylacetate 2 3 dioxygenase, EC 1.13.11.15
   3-4-Dihydroxyphenylacetate + O2 -> 2-Hydroxy-5-carboxymethylmuconate-Semialdehyde + H+  (cytosol)
   Genes: NZ_LN831024_1_819

10. 4 hydroxyphenylacetate 3 monooxygenase nadh, EC 1.14.14.9
   4 Hydroxyphenylacetic acid C8H8O3 + H+ + NADH + O2 -> 3-4-Dihydroxyphenylacetate + H2O + NAD+  (cytosol)
   Genes: NZ_LN831024_1_853 or NZ_LN831024_1_854

11. 4 hydroxyphenylacetate 3 monooxygenase nadh, EC 1.14.14.9
   4-Hydroxyphenylacetate + H+ + NADH + O2 -> 3-4-Dihydroxyphenylacetate + H2O + NAD+  (cytosol)
   Genes: NZ_LN831024_1_853 or NZ_LN831024_1_854 or (NZ_LN831024_1_853 and NZ_LN831024_1_854)